A KEGG organism pathway
Organism: Erythrobacter sp. JK5 (Prokaryotes > Bacteria > Alphaproteobacteria > Erythrobacter)
The steps and any description are KEGG's general ones. This genome's genes are matched to them by orthology.

Reaction sequence 1 (genes listed for only part of it)
1. Phosphatidate => CDP-diacylglycerol. Reaction R01799. No gene is listed for this step.
2. CDP-diacylglycerol => Phosphatidylserine. CDP-diacylglycerol + L-Serine <=> CMP + Phosphatidylserine (R01800, EC 2.7.8.8). Catalysed by CDP-diacylglycerol---serine O-phosphatidyltransferase: KDC96_07310.
3. Phosphatidylserine => Phosphatidylethanolamine. Phosphatidylserine <=> Phosphatidylethanolamine + CO2 (R02055, EC 4.1.1.65). Catalysed by phosphatidylserine decarboxylase: KDC96_07315.

Further reactions
* sn-Glycero-3-phosphocholine => sn-Glycerol 3-phosphate + Choline. sn-Glycero-3-phosphocholine + H2O <=> Choline + sn-Glycerol 3-phosphate (R01030, EC 3.1.4.46). Catalysed by glycerophosphoryl diester phosphodiesterase: KDC96_14695.
* sn-Glycerol 3-phosphate <=> Glycerone phosphate. sn-Glycerol 3-phosphate + NAD+ <=> Glycerone phosphate + NADH + H+ (R00842, EC 1.1.1.94). Catalysed by glycerol-3-phosphate dehydrogenase (NAD(P)+): KDC96_01870.
* 1-Acyl-sn-glycerol 3-phosphate => Phosphatidate. Phosphatidate + CoA <=> 1-Acyl-sn-glycerol 3-phosphate + Acyl-CoA (R02241, EC 2.3.1.51). Catalysed by 1-acyl-sn-glycerol-3-phosphate acyltransferase: KDC96_10635.
* sn-Glycerol 3-phosphate <=> Glycerone phosphate. sn-Glycerol 3-phosphate + NADP+ <=> Glycerone phosphate + NADPH + H+ (R00844, EC 1.1.1.94). Catalysed by glycerol-3-phosphate dehydrogenase (NAD(P)+): KDC96_01870.
* sn-Glycerol 3-phosphate <=> Glycerone phosphate. sn-Glycerol 3-phosphate + FAD <=> Glycerone phosphate + FADH2 (R00848, EC 1.1.5.3). Catalysed by glycerol-3-phosphate dehydrogenase: glpD (KDC96_01420).
* sn-Glycero-3-phosphoethanolamine => Ethanolamine + sn-Glycerol 3-phosphate. sn-Glycero-3-phosphoethanolamine + H2O <=> Ethanolamine + sn-Glycerol 3-phosphate (R01470, EC 3.1.4.46). Catalysed by glycerophosphoryl diester phosphodiesterase: KDC96_14695.
* CDP-diacylglycerol => Phosphatidylglycerophosphate. CDP-diacylglycerol + sn-Glycerol 3-phosphate <=> CMP + Phosphatidylglycerophosphate (R01801, EC 2.7.8.5). Catalysed by CDP-diacylglycerol---glycerol-3-phosphate 3-phosphatidyltransferase: pgsA (KDC96_07120).
* Phosphatidylglycerol => Cardiolipin. 2 Phosphatidylglycerol <=> Cardiolipin + Glycerol (R07390, EC 2.7.8.-). Catalysed by cardiolipin synthase A/B: KDC96_15320.

Other genes on the map
* KDC96_09095: alpha/beta hydrolase [K01048; EC 3.1.1.5]

The pathway described above: Glycerophospholipid metabolism - Erythrobacter sp. JK5
KEGG pathway eryt00564
Class: Metabolism > Lipid metabolism
